Glycerophospholipid metabolism in Lacticaseibacillus pantheris DSM 15945 = JCM 12539 = NBRC 106106
Subsystem of Lactobacillus pantheris DSM 15945 = JCM 12539 = NBRC 106106 (Tjmoutinho/Lactobacillus), a genome-scale metabolic model of Lacticaseibacillus pantheris DSM 15945 = JCM 12539 = NBRC 106106. It holds 9 reactions and 7 genes.
The model file names no subsystems; reactions are grouped by the subsystem or pathway that their identifiers have in BiGG, VMH, KEGG or MetaCyc, so a group may be only a fragment of its pathway.

reaction | equation | compartment | EC | gene rule | PMID
rxn00758_c: sn-Glycero-3-phosphocholine glycerophosphohydrolase | H2O + Glycerophosphocholine → H+ + Glycerol-3-phosphate + Choline | cytosol | 3.1.4.2, 3.1.4.46 | 1423783_._4_._peg_._2002 | -
rxn00612_c: sn-Glycerol-3-phosphate:NADP+ 2-oxidoreductase | NADP + Glycerol-3-phosphate ⇌ NADPH + H+ + Glycerone-phosphate | cytosol | 1.1.1.94 | 1423783_._4_._peg_._1927 or 1423783_._4_._peg_._1927 | -
rxn00611_c: sn-Glycerol-3-phosphate:NAD+ 2-oxidoreductase | NAD + Glycerol-3-phosphate ⇌ NADH + H+ + Glycerone-phosphate | cytosol | 1.1.1.8, 1.1.1.94 | 1423783_._4_._peg_._1927 or 1423783_._4_._peg_._1927 | -
rxn00616_c: sn-Glycerol-3-phosphate:(acceptor) 2-oxidoreductase | FAD + H+ + Glycerol-3-phosphate ⇌ Glycerone-phosphate + FADH2 | cytosol | 1.1.5.3, 1.1.99.5 | 1423783_._4_._peg_._40 | -
rxn01073_c: sn-Glycero-3-phosphoethanolamine glycerophosphohydrolase | H2O + Glycerophosphoethanolamine ⇌ H+ + Glycerol-3-phosphate + Aminoethanol | cytosol | 3.1.4.2, 3.1.4.46 | 1423783_._4_._peg_._2002 | -
rxn00621_c: CTP:sn-glycerol-3-phosphate cytidylyltransferase | CTP + Glycerol-3-phosphate ⇌ PPi + CDPglycerol | cytosol | 2.7.7.39 | 1423783_._4_._peg_._278 | -
rxn00539_c: ethanolamine ammonia-lyase (acetaldehyde-forming) | Aminoethanol ⇌ NH3 + Acetaldehyde | cytosol | 4.3.1.7 | 1423783_._4_._peg_._803 | -
rxn00751_c: ATP:choline phosphotransferase | ATP + Choline ⇌ ADP + H+ + Phosphocholine | cytosol | 2.7.1.32 | 1423783_._4_._peg_._1642 | -
rxn01479_c: CTP:ethanolamine-phosphate cytidylyltransferase | CTP + Phosphoethanolamine ⇌ PPi + CDPethanolamine | cytosol | 2.7.7.14 | 1423783_._4_._peg_._543 | -

Genes: 1423783_._4_._peg_._803, 1423783_._4_._peg_._1927, 1423783_._4_._peg_._2002, 1423783_._4_._peg_._543, 1423783_._4_._peg_._1642, 1423783_._4_._peg_._40, 1423783_._4_._peg_._278